Exchange and demand reactions in Listeria monocytogenes EGD-e
Subsystem of KBase model GCF_000196035.1, a genome-scale metabolic model of Listeria monocytogenes EGD-e. It holds 98 reactions.

Boundary reactions, extracellular space, leaves the system: Gly-Gln; ARSENOBETAINE; Amylotriose; BET; Gly-Cys; Choline sulfate; GABA; Cytosine; D-Mannitol; D-mannose-6-phosphate; L-methionine R-oxide; Gly-Met; Spermidine; Maltohexaose; gly-asp-L; Vitamin B12; N-Acetyl-D-glucosamine; CELB; Butyro-betaine; Gly-Phe; Thiamin; D-Methionine; Sorbitol; Hg2+; Sucrose; Maltose; Nitrite; Ala-His; Uracil; Ursin; Cys-Gly; L-Glutamine; Ala-Gln; Cd2+; BIOT; Cbl; L-alanylglycine; Ala-Leu; L-Methionine S-oxide; L-Glutamate; GLUM; L-Arabinose; Pb; L-Methionine; Allantoin; Arsenate; CO2; Vitamin B12r; Gly-Tyr; Carnitine; Riboflavin; ala-L-asp-L; Gly-Leu; ala-L-glu-L; L-Lysine; Ferrichrome; gly-glu-L; met-L-ala-L; Aminoethanol; L-Fucose 1-phosphate; 4-Hydroxy-benzylalcohol; Arsenite; gly-pro-L; Glycerol; PPi; Putrescine; TRHL; Salicin; Dulcose; D-Mannose; XAN; HYXN; Choline; Formate; ala-L-Thr-L; crotonobetaine; gly-asn-L; D-glucose-6-phosphate; D-Fructose.
Boundary reactions, extracellular space, both ways: Fe2+; Ca2+; O2; H+; Sulfate; Cl-; Mn2+; fe3; K+; Co2+; Phosphate; Cu2+; Zn2+; Mg; D-Glucose; NH3; Na+; H2O.
Boundary reactions, cytosol, leaves the system: Biomass.